One subsystem of Gut microbiome atlas model msp_0324, a genome-scale metabolic model of Alistipes sp. cv1 (metagenomic species pangenome msp_0324): 5 reactions.
The model file names no subsystems; reactions are grouped by the subsystem or pathway that their identifiers have in BiGG, VMH, KEGG or MetaCyc, so a group may be only a fragment of its pathway.

reaction | equation | compartment | EC | gene rule | PMID
Biotin:CoA ligase (AMP-forming) | PPi + Biotinyl-5-AMP -> ATP + H+ + BIOT | cytosol | 6.2.1.11, 6.3.4.9, 6.3.4.10, 6.3.4.11, 6.3.4.15 | - | -
7,8-Diaminononanoate:carbon-dioxide cyclo-ligase | ATP + CO2 + 7-8-Diaminononanoate -> ADP + Phosphate + 3 H+ + Dethiobiotin | cytosol | 6.3.3.3 | - | -
6-Carboxyhexanoyl-CoA:L-alanine C-carboxyhexanoyltransferase | L-Alanine + H+ + Pimeloyl-CoA -> CoA + CO2 + 8-Amino-7-oxononanoate | cytosol | 2.3.1.47 | - | -
S-Adenosyl-L-methionine:8-amino-7-oxononanoate aminotransferase | 7-8-Diaminononanoate + S-Adenosyl-4-methylthio-2-oxobutanoate -> S-Adenosyl-L-methionine + 8-Amino-7-oxononanoate | cytosol | 2.6.1.62 | - | -
Biotinyl-5'-AMP:apo-[carboxylase] ligase (AMP-forming) | Biotinyl-5-AMP + Apo-[carboxylase] -> AMP + Holo-[carboxylase] | cytosol | 6.3.4.9, 6.3.4.10, 6.3.4.11, 6.3.4.15 | - | -

Subsystem: Biotin metabolism